Lysine biosynthesis in an organism or community that the file does not name
Subsystem of B_eggerthii (behzadk/ParaGEM), a genome-scale metabolic model of an organism or community that the file does not name. It holds 4 reactions and 3 genes.
The model file names no subsystems; reactions are grouped by the subsystem or pathway that their identifiers have in BiGG, VMH, KEGG or MetaCyc, so a group may be only a fragment of its pathway.

1. Dihydrodipicolinate reductase (NADH) reversible, EC 1.3.1.26
   2,3-Dihydrodipicolinate + H+ + NADH <-> NAD+ + 2,3,4,5-Tetrahydrodipicolinate  (cytosol)
   Genes: EEC52406_1

2. L-2,3,4,5-tetrahydrodipicolinate N2-acetyltransferase, EC 2.3.1.89
   Acetyl-CoA + H2O + 2,3,4,5-Tetrahydrodipicolinate -> CoA + N-Acetyl-L-2-amino-6-oxopimelate  (cytosol)
   Genes: EEC54043_1

3. E N-acetyl-L,L-diaminopimelate aminotransferase, EC 2.6.1.-
   L-Glutamate + N-Acetyl-L-2-amino-6-oxopimelate <-> 2-Oxoglutarate + N6-Acetyl-LL-2,6-diaminoheptanedioate  (cytosol)
   Genes: EEC52130_1

4. N-acetyl-L,L-diaminopimelate deacetylase, EC 3.5.1.47
   H2O + N6-Acetyl-LL-2,6-diaminoheptanedioate <-> LL-2,6-Diaminoheptanedioate + Acetate  (cytosol)

Genes: EEC52130_1, EEC52406_1, EEC54043_1